SRR9274918.asm1 (Gibbons-Lab/2021_microbiome_course_data): genome-scale metabolic model of an organism or community that the file does not name
File SRR9274918.asm1.xml.gz in the GitHub repository Gibbons-Lab/2021_microbiome_course_data.
Description: This model was built with CarveMe version 1.5.1

The model has 2276 reactions, 1462 metabolites and 553 genes. Metabolites by compartment: cytosol 1006, extracellular space 235, periplasm 221.
The model file names no subsystems; reactions are grouped by the subsystem or pathway that their identifiers have in BiGG, VMH, KEGG or MetaCyc, so a group may be only a fragment of its pathway.

Subsystems (reactions, genes):
- Exchange and demand reactions: 234, 0
- Transport, Inner Membrane: 207, 97
- Transport: 168, 109
- Alternate Carbon Metabolism: 111, 77
- Cofactor and Prosthetic Group Biosynthesis: 101, 70
- Glycerophospholipid metabolism: 95, 10
- Nucleotide Salvage Pathway: 83, 44
- Transport, Outer Membrane Porin: 79, 1
- PHAs Metabolism: 73, 1
- Fatty Acid Metabolism: 65, 12
- Cell Envelope Biosynthesis: 48, 24
- Reactions with no subsystem: 47, 29
- Transport, extracellular: 45, 28
- Inorganic Ion Transport and Metabolism: 44, 37
- Amino Acid Metabolism: 40, 24
- Membrane Lipid Metabolism: 33, 4
- Arginine and proline metabolism: 32, 20
- Cholesterol degradation: 29, 2
- Purine and Pyrimidine Biosynthesis: 28, 32
- Methionine Metabolism: 28, 20
- Glycolysis / Gluconeogenesis: 23, 24
- Murein Recycling: 22, 10
- Tyrosine, Tryptophan, and Phenylalanine Metabolism: 21, 24
- Valine, leucine, and isoleucine metabolism: 20, 16
- Transport, Outer Membrane: 19, 0
- Histidine metabolism: 17, 13
- Amino acids and related molecules: 17, 10
- Cofactor and Prosthetic Group Metabolism: 17, 15
- Threonine and Lysine Metabolism: 16, 20
- Pentose phosphate pathway: 14, 12
- Cysteine Metabolism: 13, 12
- Pyruvate metabolism: 13, 15
- Citric Acid Cycle: 13, 16
- Nucleotide Metabolism: 13, 15
- Oxidative Phosphorylation: 13, 18
- Starch and sucrose metabolism: 13, 11
- Folate Metabolism: 13, 13
- Butanoate metabolism: 12, 8
- Purine metabolism: 12, 9
- ATP-driven transport: 12, 15
- Alternate Carbon and Nitrogen source, Amines and Polyamines Metabolism: 11, 1
- Glycine and Serine Metabolism: 10, 15
- Carbohydrates and related molecules: 10, 6
- Xenobiotic tolerance: 10, 1
- Polyprenyl Metabolism: 8, 3
- Metabolite Repair: 8, 1
- Nucleotides and nucleic acids: 8, 3
- Alanine and Aspartate Metabolism: 7, 12
- Glycine, serine and threonine metabolism: 7, 8
- Pyrimidine metabolism: 7, 5
- Secondary transporters: 7, 4
- Fatty acid activation: 7, 6
- Glutamate metabolism: 7, 12
- Transport, ABC system: 6, 9
- Fructose and mannose metabolism: 6, 5
- Pentose and glucuronate interconversions: 6, 3
- Nitrogen metabolism: 6, 3
- Iron uptake and metabolism: 6, 3
- Lipid Metabolism: 6, 3
- Transport of unknown mechanism: 5, 0
- Redox Metabolism: 5, 5
- Pyrimidine catabolism: 5, 4
- Folate biosynthesis: 5, 3
- Carbohydrate Metabolism: 5, 2
- Vitamins and Cofactor Biosynthesis: 5, 1
- Valine, leucine and isoleucine degradation: 5, 4
- Murein Biosynthesis: 5, 4
- Fatty Acid Degradation: 4, 7
- Thiamine metabolism: 4, 2
- Methylglyoxal Metabolism: 4, 7
- Aromatic Compound degradation: 4, 2
- Transport, solvent extrusion: 4, 2
- Glyoxylate and dicarboxylate metabolism: 4, 4
- Glyoxylate Metabolism: 4, 3
- Sterol Biosynthesis: 4, 1
- Fatty acid synthesis: 4, 1
- Mannan Metabolism: 4, 1
- Xylan Metabolism: 4, 1
- Anaplerotic Reactions: 4, 5
- Central Metabolism: 3, 3
- Lysine metabolism: 3, 4
- Amino acid metabolism: Valine, Leucine and Isoleucine biosynthesis: 3, 3
- Lysine biosynthesis: 3, 3
- Nucleotides: 3, 1
- Purine metabolism (De novo): 3, 4
- Tryptophan metabolism: 3, 5
- Nicotinate and nicotinamide metabolism: 3, 2
- Membrane bioenergetics: 3, 1
- Lipids: 3, 1
- Phosphate and sulfur: 3, 0
- PEP-dependent transporter: 3, 2
- Galactose metabolism: 3, 2
- Cell Wall/Membrane/Envelope Metabolism: 3, 2
- Ubiquinone and other terpenoid-quinone biosynthesis: 2, 0
- Alanine, aspartate and glutamate metabolism: 2, 2
- Riboflavin metabolism: 2, 2
- Selenoamino acid metabolism: 2, 2
- Stickland Reaction: 2, 2
- Glycerolipid metabolism: 2, 6
- Lysine degradation: 2, 0
- Other Amino Acid Metabolism: 2, 4
- One carbon pool by folate: 2, 1
- NAD Metabolism: 2, 2
- Cholesterol metabolism: 2, 2
- Energy Production and Conversion: 2, 1
- Glucan Metabolism: 2, 1
- Terpenoid backbone biosynthesis: 2, 1
- Inositol phosphate metabolism: 2, 1
- Propanoate metabolism: 2, 2
- Mannitol Metabolism: 2, 1
- Sulfur metabolism: 2, 0
- Channel-type facilitator: 2, 1
- Biomass and maintenance functions: 2, 1
- TCA cycle: 2, 3
- Gluconeogenesis: 2, 1
- Vitamin B6 metabolism: 2, 1
- Phosphonate and phosphate metabolism: 2, 1
- Inorganic polyphosphates metabolism: 2, 1
- Aminosugar metabolism: 2, 2
- 1 2 Propanediol Catabolism: 1, 0
- Pantothenate and CoA biosynthesis: 1, 0
- Aromatic Compounds Degradation, B Ketoadipate pathway: 1, 0
- Benzoate degradation: 1, 0
- Urea cycle and metabolism of amino groups: 1, 1
- Aromatic Acid Breakdown: 1, 1
- Aminosugars metabolism: 1, 1
- Alternate Carbon, Butanediol Metabolism: 1, 1
- Pyruvate Met: 1, 1
- aminophosphonate metabolism: 1, 0
- Coenzymes and prosthetic groups: 1, 1
- Amino acid metabolism: Cysteine and Methionine metabolism: 1, 1
- IMP Biosynthesis: 1, 2
- Ubiquinone Biosynthesis: 1, 0
- Phenylalanine, tyrosine and tryptophan biosynthesis: 1, 2
- beta-Alanine metabolism: 1, 1
- Cofactor and Prosthetic Group Biosynthesis, Pantothenate and CoA Biosynthesis: 1, 1
- Alternate Carbon and Nitrogen source, Dipeptide Metabolism: 1, 1
- Cell Envelope Biosynthesis, Cellulose Metabolism: 1, 1
- Other function: 1, 1
- Carbon metabolism: 1, 0
- Alternate Carbon and Nitrogen source, Ectoine Metabolism: 1, 1
- Alternate Carbon, Ascorbate and Aldarate Metabolism: 1, 1
- Methionine Salvage: 1, 0
- Glutathione metabolism: 1, 1
- Phenylacetyl-CoA pathway: 1, 1
- Sulfite metabolism: 1, 0
- Aromatic Compounds Degradation, Toluene Pathway: 1, 0
- Citrate cycle (TCA cycle): 1, 1
- Fatty acid elongation: 1, 1
- L-alpha-aminoadipic acid (L-AAA) biosynthesis: 1, 0
- Laminarine Metabolism: 1, 1
- Alternate Carbon: 1, 1
- Cysteine and methionine metabolism: 1, 0
- Inositol Metabolism: 1, 0
- Other: 1, 0
- NO3 transport: 1, 0
- Nitrite metabolism: 1, 1
- ORN transport: 1, 1
- Phenylalanine metabolism: 1, 0
- Pyruvate metabolism/TCA Reactions: 1, 1
- Calvin cycle/Pentose phosphate pathway: 1, 1
- Translation: 1, 2
- Raffinose Metabolism: 1, 1
- Alternate Carbon source: 1, 1
- Oxidoreduction of electron transfer metabolites: 1, 1
- Thiamin Biosynthesis: 1, 1
- Peptidoglycan Metabolism: 1, 1

Biomass reaction Biomass reaction: 0.000223 10-Formyltetrahydrofolate + 0.513689 L-Alanine + 0.000223 S-Adenosyl-L-methionine + 0.295792 L-Arginine + 0.241055 L-Asparagine + 0.241055 L-Aspartate + 54.1248 ATP + 0.005205 Calcium + 0.005205 Chloride + 0.000576 Coenzyme A + 0.0001 Co2+ + 0.133508 CTP + 0.000709 Copper + 0.09158 L-Cysteine + 0.026166 DATP + 0.027017 DCTP + 0.027017 DGTP + 0.026166 DTTP + 0.000223 Flavin adenine dinucleotide oxidized + 0.006715 Fe2+ + 0.007808 Iron (Fe3+) + 0.26316 L-Glutamine + 0.26316 L-Glutamate + 0.612638 Glycine + 0.215096 GTP + 48.6015 H2O + 0.094738 L-Histidine + 0.290529 L-Isoleucine + 0.195193 Potassium + 0.450531 L-Leucine + 0.343161 L-Lysine + 0.153686 L-Methionine + 0.008675 Magnesium + 0.000223 5,10-Methylenetetrahydrofolate + 0.000691 Manganese + 0.0001 Menaquinol 8 + 0.001831 Nicotinamide adenine dinucleotide + 0.000447 Nicotinamide adenine dinucleotide phosphate + 0.185265 L-Phenylalanine + 0.221055 L-Proline + 0.000223 Pyridoxal 5'-phosphate + 0.000223 Riboflavin C17H20N4O6 + 0.215792 L-Serine + 0.004338 Sulfate + 0.000223 5,6,7,8-Tetrahydrofolate + 0.000223 Thiamine diphosphate + 0.253687 L-Threonine + 0.056843 L-Tryptophan + 0.137896 L-Tyrosine + 0.1 Undecaprenyl-diphospho-N-acetylmuramoyl-(N-acetylglucosamine)-L-ala-D-glu-meso-2,6-diaminopimeloyl-D-ala-D-ala + 0.144104 UTP + 0.423162 L-Valine + 0.000341 Zinc => 53.95 ADP + 53.95 H+ + 53.9457 Phosphate + 0.773903 Diphosphate